Gut microbiome atlas model msp_1782: Pentose and glucuronate interconversions
Organism: Prevotella melaninogenica (metagenomic species pangenome msp_1782)
5 reactions.
The model file names no subsystems; reactions are grouped by the subsystem or pathway that their identifiers have in BiGG, VMH, KEGG or MetaCyc, so a group may be only a fragment of its pathway.

- NADP + Xylose <=> NADPH + H+ + D-Xylonolactone in the cytosol. D-xylose:NADP+ 1-oxidoreductase (EC 1.1.1.179), no gene assigned.
- D-Altronate => H2O + 2-keto-3-deoxygluconate in the cytosol. D-Altronate hydro-lyase (EC 4.2.1.7), no gene assigned.
- NADPH + H+ + L-Lyxulose => NADP + Xylitol in the cytosol. Xylitol:NADP+ 4-oxidoreductase (L-xylulose-forming) (EC 1.1.1.10), no gene assigned.
- NADH + H+ + 2,3-Dioxo-L-gulonate => NAD + 3-Dehydro-L-gulonate in the cytosol. 3-Dehydro-L-gulonate:NAD+ 2-oxidoreductase (EC 1.1.1.130), no gene assigned.
- NADPH + H+ + 2,3-Dioxo-L-gulonate => NADP + 3-Dehydro-L-gulonate in the cytosol. 3-Dehydro-L-gulonate:NADP+ 2-oxidoreductase (EC 1.1.1.130), no gene assigned.